Organism: Rattus norvegicus
Category: Metabolic

Description
A triglyceride (TG, triacylglycerol, TAG, or triacylglyceride) is an ester derived from glycerol and three fatty acids. Triglycerides are the main constituents of body fat in humans and other animals, as well as vegetable fat. They are also present in the blood to enable the bidirectional transference of adipose fat and blood glucose from the liver, and are a major component of human skin oils (Wikipedia). De novo biosynthesis of triglycerides is also known as the phosphatidic acid pathway, and it is mainly associated with the liver and adipose tissue. All membrane-localized enzymes are coloured dark green in the image. First, dihydroxyacetone phosphate (or glycerone phosphate) from glycolysis is used by the cytosolic enzyme glycerol-3-phosphate dehydrogenase [NAD(+)] to synthesize sn-glycerol 3-phosphate. Second, the mitochondrial outer membrane enzyme glycerol-3-phosphate acyltransferase esterifies an acyl-group to the sn-1 position of sn-glycerol 3-phosphate to form 1-acyl-sn-glycerol 3-phosphate (lysophosphatidic acid or LPA). The next three steps are localized to the endoplasmic reticulum membrane. The enzyme 1-acyl-sn-glycerol-3-phosphate acyltransferase converts LPA into phosphatidic acid (1,2-diacyl-sn-glycerol 3-phosphate) by esterifying an acyl-group to the sn-2 position of the glycerol backbone. Next, magnesium-dependent phosphatidate phosphatase catalyzes the conversion of phosphatidic acid into diacylglycerol. Last, the enzyme diacylglycerol O-acyltransferase synthesizes triacylglycerol from diacylglycerol and a fatty acyl-CoA.

Steps
1. NADH + Dihydroxyacetone phosphate + Hydrogen Ion => NAD + Glycerol 3-phosphate; enzyme: Glycerol-3-phosphate dehydrogenase [NAD(+)], cytoplasmic (Gpd1l)
2. Dihomo-gamma-Linolenoyl-CoA + Glycerol 3-phosphate => Coenzyme A + LPA(20:3(8Z,11Z,14Z)/0:0); enzyme: Glycerol-3-phosphate acyltransferase 2, mitochondrial (Gpat2)
3. Transport: LPA(20:3(8Z,11Z,14Z)/0:0) [Mitochondrial Outer Membrane] => LPA(20:3(8Z,11Z,14Z)/0:0) [Endoplasmic Reticulum Membrane]
4. Docosadienoyl-CoA + LPA(20:3(8Z,11Z,14Z)/0:0) => Coenzyme A + PA(20:3(8Z,11Z,14Z)/22:2(13Z,16Z)); enzyme: 1-acylglycerol-3-phosphate O-acyltransferase 1
5. Water + PA(20:3(8Z,11Z,14Z)/22:2(13Z,16Z)) => DG(20:3(8Z,11Z,14Z)/22:2(13Z,16Z)/0:0) + Phosphate; enzyme: Lipin 2
6. DG(20:3(8Z,11Z,14Z)/22:2(13Z,16Z)/0:0) + Adrenoyl-CoA => Coenzyme A + TG(20:3(8Z,11Z,14Z)/22:2(13Z,16Z)/22:4(7Z,10Z,13Z,16Z)); enzyme: Diacylglycerol O-acyltransferase (Dgat1)

Linked pathways
Glycolysis via Dihydroxyacetone phosphate

Proteins
Glycerol-3-phosphate dehydrogenase [NAD(+)] (Gpd1l, D3ZAP9); Glycerol-3-phosphate acyltransferase 2, mitochondrial (Gpat2, D3ZI76); 1-acylglycerol-3-phosphate O-acyltransferase 1; Lipin 2; Diacylglycerol O-acyltransferase 1 (Dgat1, Q9ERM3)

Metabolites
Adrenoyl-CoA; Coenzyme A; DG(20:3(8Z,11Z,14Z)/22:2(13Z,16Z)/0:0); Dihomo-gamma-Linolenoyl-CoA; Dihydroxyacetone phosphate; Docosadienoyl-CoA; Glycerol 3-phosphate; Hydrogen Ion; LPA(20:3(8Z,11Z,14Z)/0:0); NAD; NADH; PA(20:3(8Z,11Z,14Z)/22:2(13Z,16Z)); Phosphate; TG(20:3(8Z,11Z,14Z)/22:2(13Z,16Z)/22:4(7Z,10Z,13Z,16Z)); Water

Pathway: De Novo Triacylglycerol Biosynthesis TG(20:3(8Z,11Z,14Z)/22:2(13Z,16Z)/22:4(7Z,10Z,13Z,16Z)) (SMP0092034, PW093055)